Reactions with no subsystem in Burkholderia cenocepacia (strain HI2424) (part 5 of 7)
Subsystem of Path2Models BMID000000141155, a genome-scale metabolic model of Burkholderia cenocepacia (strain HI2424). It holds 905 reactions and 853 genes.

536. malonate carboxy-lyase (biotin-independent/biotin-dependent) (MNXR8903_i), EC 4.1.1.88, 4.1.1.89
   H(+) + malonate(2-) ⇌ CO(2) + acetate  (intracellular)
   Genes: MetaCyc_GHR7_1307_MONOMER or MetaCyc_GHR7_1308_MONOMER or MetaCyc_GHR7_1309_MONOMER
   KEGG R09483

537. MNXR63862_i, EC 4.1.1.41
   H(+) + (R)-methylmalonyl-CoA ⇌ CO(2) + propanoyl-CoA  (intracellular)
   Genes: MetaCyc_GHR7_963_MONOMER

538. MNXR62031_i, EC 4.1.1.41
   H(+) + (S)-methylmalonyl-CoA ⇌ CO(2) + propanoyl-CoA  (intracellular)
   Genes: MetaCyc_GHR7_963_MONOMER

539. MNXR63861_i, EC 2.8.3.-
   propionate + succinyl-CoA ⇌ succinate(2-) + propanoyl-CoA  (intracellular)
   Genes: MetaCyc_GHR7_4200_MONOMER

540. MNXR61478_i, EC 2.3.3.5
   H2O + oxaloacetate + propanoyl-CoA ⇌ H(+) + CoA + (2S,3S)-2-methylcitrate(3-)  (intracellular)
   Genes: MetaCyc_GHR7_5596_MONOMER

541. MNXR33677_i, EC 4.2.1.79
   (Z)-but-2-ene-1,2,3-tricarboxylate + H2O ⇌ (2S,3S)-2-methylcitrate(3-)  (intracellular)
   Genes: MetaCyc_GHR7_4003_MONOMER

542. MNXR61479_i, EC 1.2.7.2
   CO(2) + reduced ferredoxin + propanoyl-CoA ⇌ CoA + 2-oxobutanoate + oxidized ferredoxin  (intracellular)
   Genes: MetaCyc_GHR7_3011_MONOMER

543. MNXR57132_i, EC 1.2.7.4
   H(+) + CO(2) + reduced ferredoxin ⇌ oxidized ferredoxin + H2O + carbon monoxide  (intracellular)
   Genes: MetaCyc_GHR7_2683_MONOMER

544. MNXR61462_i, EC 1.2.2.4
   2 H(+) + 2 ferrocytochrome b-561 + CO(2) ⇌ 2 ferricytochrome b-561 + H2O + carbon monoxide  (intracellular)
   Genes: MetaCyc_GHR7_2683_MONOMER

545. MNXR62080_i, EC 6.4.1.3
   H(+) + ADP + phosphate + (S)-methylmalonyl-CoA ⇌ ATP + bicarbonate + propanoyl-CoA  (intracellular)
   Genes: MetaCyc_GHR7_5314_MONOMER

546. MNXR6776_i, EC 4.1.1.31
   oxaloacetate + phosphate ⇌ bicarbonate + phosphoenolpyruvate  (intracellular)
   Genes: MetaCyc_GHR7_2495_MONOMER

547. R07641 (MNXR1067_i), EC 6.3.4.16, 6.3.5.5
   2 H(+) + carbamoyl phosphate(2-) + 2 ADP + phosphate ⇌ NH4(+) + 2 ATP + bicarbonate  (intracellular)
   Genes: MetaCyc_GHR7_5312_MONOMER or MetaCyc_GHR7_1327_MONOMER or MetaCyc_GHR7_1329_MONOMER
   KEGG R07641

548. MNXR61852_i, EC 6.4.1.2
   H(+) + ADP + phosphate + malonyl-CoA ⇌ acetyl-CoA(4-) + ATP + bicarbonate  (intracellular)
   Genes: MetaCyc_GHR7_626_MONOMER or MetaCyc_GHR7_4035_MONOMER or MetaCyc_GHR7_627_MONOMER or MetaCyc_GHR7_2134_MONOMER

549. MNXR22346_i, EC 3.1.2.-
   H2O + 3-[(3aS,4S,5R,7aS)-5-hydroxy-7a-methyl-1-oxo-octahydro-1H-inden-4-yl]-3-oxopropanoyl-CoA ⇌ H(+) + 3-[(3aS,4S,5R,7aS)-5-hydroxy-7a-methyl-1-oxo-octahydro-1H-indene-4-carboxylate + acetyl-CoA(4-)  (intracellular)

550. MNXR20687_i
   acetoacetate + L-3-aminobutanoyl-CoA(3-) ⇌ acetyl-CoA(4-) + (5S)-5-amino-3-oxohexanoic acid zwitterion  (intracellular)
   Genes: MetaCyc_GHR7_5126_MONOMER

551. MNXR55229_i
   3 H(+) + acetyl-CoA(4-) + 3-hydroxyadipyl-CoA ⇌ CoA + 2-[(1R,6S)-1,6-dihydroxycyclohexa-2,4-dien-1-yl]acetyl-coA + 2 H2O  (intracellular)
   Genes: MetaCyc_GHR7_3325_MONOMER or MetaCyc_GHR7_3328_MONOMER or MetaCyc_GHR7_4602_MONOMER or MetaCyc_GHR7_5032_MONOMER or MetaCyc_GHR7_5589_MONOMER

552. MNXR21359_i
   acetyl-CoA(4-) + benzaldehyde ⇌ 3-hydroxy-3-phenylpropionyl-CoA  (intracellular)

553. MNXR22491_i
   H2O + (E)-cinnamoyl-CoA(4-) ⇌ 3-hydroxy-3-phenylpropionyl-CoA  (intracellular)

554. MNXR21332_i, EC 2.3.1.16
   CoA + 4-hydroxybenzoyl-acetyl-CoA ⇌ acetyl-CoA(4-) + 4-hydroxybenzoyl-CoA(4-)  (intracellular)
   Genes: MetaCyc_GHR7_5907_MONOMER

555. MNXR61995_i, EC 2.3.1.16
   CoA + 3-oxo-fatty acyl-CoA(4-) ⇌ acetyl-CoA(4-) + a 2,3,4-saturated fatty acyl CoA  (intracellular)
   Genes: MetaCyc_GHR7_6361_MONOMER

556. MNXR61857_i, EC 1.3.8.-
   an oxidized electron-transfer flavoprotein + a 2,3,4-saturated fatty acyl CoA ⇌ a reduced electron-transfer flavoprotein + a trans-2-enoyl-CoA  (intracellular)
   Genes: MetaCyc_GHR7_6096_MONOMER or MetaCyc_GHR7_6254_MONOMER or MetaCyc_GHR7_6359_MONOMER or MetaCyc_GHR7_6676_MONOMER or MetaCyc_GHR7_6834_MONOMER or MetaCyc_GHR7_6835_MONOMER or MetaCyc_GHR7_3557_MONOMER or MetaCyc_GHR7_3687_MONOMER or MetaCyc_GHR7_4287_MONOMER or MetaCyc_GHR7_4331_MONOMER or MetaCyc_GHR7_5037_MONOMER or MetaCyc_GHR7_5315_MONOMER or MetaCyc_GHR7_5414_MONOMER or MetaCyc_GHR7_5592_MONOMER or MetaCyc_GHR7_5910_MONOMER or MetaCyc_GHR7_5924_MONOMER

557. MNXR20180_i, EC 1.3.8.1
   crotonoyl-CoA(4-) + a reduced electron-transfer flavoprotein ⇌ an oxidized electron-transfer flavoprotein + butanoyl-CoA  (intracellular)

558. MNXR63112_i, EC 1.3.8.7
   an oxidized electron-transfer flavoprotein + decanoyl-CoA ⇌ a reduced electron-transfer flavoprotein + trans-dec-2-enoyl-CoA  (intracellular)
   Genes: MetaCyc_GHR7_6096_MONOMER or MetaCyc_GHR7_6254_MONOMER or MetaCyc_GHR7_6359_MONOMER or MetaCyc_GHR7_6676_MONOMER or MetaCyc_GHR7_6834_MONOMER or MetaCyc_GHR7_6835_MONOMER or MetaCyc_GHR7_3557_MONOMER or MetaCyc_GHR7_3687_MONOMER or MetaCyc_GHR7_4287_MONOMER or MetaCyc_GHR7_4331_MONOMER or MetaCyc_GHR7_5037_MONOMER or MetaCyc_GHR7_5315_MONOMER or MetaCyc_GHR7_5414_MONOMER or MetaCyc_GHR7_5592_MONOMER or MetaCyc_GHR7_5910_MONOMER or MetaCyc_GHR7_5924_MONOMER

559. MNXR62459_i, EC 1.3.8.7
   an oxidized electron-transfer flavoprotein + a medium-chain 2,3,4-saturated fatty acyl CoA ⇌ a reduced electron-transfer flavoprotein + a medium-chain trans-2,3-dehydroacyl-CoA  (intracellular)
   Genes: MetaCyc_GHR7_6096_MONOMER or MetaCyc_GHR7_6254_MONOMER or MetaCyc_GHR7_6359_MONOMER or MetaCyc_GHR7_6676_MONOMER or MetaCyc_GHR7_6834_MONOMER or MetaCyc_GHR7_6835_MONOMER or MetaCyc_GHR7_3557_MONOMER or MetaCyc_GHR7_3687_MONOMER or MetaCyc_GHR7_4287_MONOMER or MetaCyc_GHR7_4331_MONOMER or MetaCyc_GHR7_5037_MONOMER or MetaCyc_GHR7_5315_MONOMER or MetaCyc_GHR7_5414_MONOMER or MetaCyc_GHR7_5592_MONOMER or MetaCyc_GHR7_5910_MONOMER or MetaCyc_GHR7_5924_MONOMER

560. MNXR36760_i, EC 1.3.8.5
   an oxidized electron-transfer flavoprotein + 2-methylbutanoyl-CoA ⇌ a reduced electron-transfer flavoprotein + 2-methylbut-2-enoyl-CoA  (intracellular)

561. MNXR24757_i, EC 1.5.8.3
   H2O + an oxidized electron-transfer flavoprotein + sarcosine ⇌ a reduced electron-transfer flavoprotein + glycine + formaldehyde  (intracellular)

562. methanol:hydrogen-peroxide oxidoreductase (MNXR4427_i), EC 1.11.1.21, 1.11.1.6, 1.11.1.7
   2 H2O + formaldehyde ⇌ methanol + hydrogen peroxide  (intracellular)
   Genes: Bcen2424_0010 or Bcen2424_3173 or Bcen2424_3898 or Bcen2424_6481 or Bcen2424_0726 or Bcen2424_5199
   KEGG R00602

563. MNXR24752_i, EC 3.1.1.1
   H(+) + methanol + salicylate ⇌ methyl salicylate + H2O  (intracellular)
   Genes: MetaCyc_GHR7_4140_MONOMER or MetaCyc_GHR7_2673_MONOMER

564. MNXR62209_i, EC 3.1.1.1
   H2O + methyl (-)-jasmonate ⇌ H(+) + methanol + jasmonate  (intracellular)
   Genes: MetaCyc_GHR7_4140_MONOMER or MetaCyc_GHR7_2673_MONOMER

565. MNXR21002_i, EC 3.1.1.1
   H(+) + methanol + indole-3-acetate ⇌ methyl indole-3-acetate + H2O  (intracellular)
   Genes: MetaCyc_GHR7_4140_MONOMER or MetaCyc_GHR7_2673_MONOMER

566. MNXR22523_i, EC 1.4.9.1
   H2O + an oxidized amicyanin + methylammonium ⇌ NH4(+) + a reduced amicyanin + formaldehyde  (intracellular)
   Genes: MetaCyc_GHR7_5134_MONOMER

567. R09093 (MNXR18591_i)
   (6R)-5,10-methylenetetrahydrofolate + H2O ⇌ formaldehyde + (6S)-5,6,7,8-tetrahydrofolate  (intracellular)
   KEGG R09093

568. MNXR62026_i, EC 2.1.2.9
   (6S)-5,6,7,8-tetrahydrofolate + N-formylmethionyl-tRNA(fMet) ⇌ 10-formyltetrahydrofolate(2-) + L-methionyl-tRNA(fMet)  (intracellular)
   Genes: MetaCyc_GHR7_3198_MONOMER

569. MNXR24220_i, EC 1.7.2.2
   7 H(+) + nitrite + 6 a reduced cytochrome c552 ⇌ 6 an oxidized cytochrome c552 + NH4(+) + 2 H2O  (intracellular)

570. 2,3-diaminopropanoate ammonia-lyase (adding water; pyruvate-forming) (MNXR1428_i), EC 4.3.1.15
   H(+) + 3-amino-L-alanine + H2O ⇌ 2 NH4(+) + pyruvate  (intracellular)
   Genes: MetaCyc_GHR7_5709_MONOMER
   KEGG R00195

571. MNXR55115_i, EC 3.5.1.6
   H(+) + H(+) + 3-ureido-isobutyrate + H2O ⇌ CO(2) + NH4(+) + (R)-3-aminoisobutyric acid zwitterion  (intracellular)

572. MNXR62608_i, EC 4.1.1.32
   CO(2) + phosphoenolpyruvate + IDP ⇌ ITP(3-) + oxaloacetate  (intracellular)
   Genes: MetaCyc_GHR7_4519_MONOMER

573. MNXR7076_i, EC 4.1.1.68
   H(+) + (3E)-5-oxopent-3-ene-1,2,5-tricarboxylate ⇌ CO(2) + 2-oxohept-3-enedioate  (intracellular)
   Genes: MetaCyc_GHR7_3343_MONOMER or MetaCyc_GHR7_165_MONOMER

574. N-carbamoyl-L-amino acid amidohydrolase (MNXR16285_i), EC 3.5.1.87
   CO(2) + NH4(+) + an L-amino acid ⇌ N-carbamoyl-L-amino acid + H2O  (intracellular)
   Genes: MetaCyc_GHR7_6167_MONOMER or MetaCyc_GHR7_6319_MONOMER or MetaCyc_GHR7_3418_MONOMER or MetaCyc_GHR7_4171_MONOMER or MetaCyc_GHR7_1290_MONOMER
   KEGG R05782

575. MNXR20554_i, EC 1.2.4.4
   (S)-3-methyl-2-oxovalerate + an [apo BCAA dehydrogenase E2 protein] N6-lipoyl-L-lysine ⇌ [lipoamide acyltransferase] N6-S-[2-methylbutanoyl]dihydrolipoyl-L-lysine + CO(2)  (intracellular)
   Genes: MetaCyc_GHR7_1282_MONOMER or MetaCyc_GHR7_1884_MONOMER or MetaCyc_GHR7_1280_MONOMER

576. MNXR37192_i, EC 2.3.1.168
   2-methylbutanoyl-CoA + an [apo BCAA dehydrogenase E2 protein] N6-dihydrolipoyl-L-lysine ⇌ [lipoamide acyltransferase] N6-S-[2-methylbutanoyl]dihydrolipoyl-L-lysine + CoA  (intracellular)

577. MNXR61836_i, EC 2.3.1.37
   H(+) + glycine + succinyl-CoA ⇌ CoA + CO(2) + 5-aminolevulinate  (intracellular)
   Genes: MetaCyc_GHR7_5781_MONOMER

578. MNXR20389_i, EC 1.4.4.2
   glycine + a [glycine-cleavage complex H protein] N6-lipoyl-L-lysine ⇌ a [glycine-cleavage complex H protein] N6-aminomethyldihydrolipoyl-L-lysine + CO(2)  (intracellular)
   Genes: MetaCyc_GHR7_148_MONOMER

579. (S)-3-methyl-2-oxopentanoate:NAD+ 2-oxidoreductase (CoA-methylbutanoylating) (MNXR32040_i), EC 1.2.1.-, 1.2.1.25
   CoA + (S)-3-methyl-2-oxovalerate + NAD(+) ⇌ NADH(2-) + CO(2) + 2-methylbutanoyl-CoA  (intracellular)
   Genes: MetaCyc_GHR7_1281_MONOMER
   KEGG R03171

580. MNXR20832_i, EC 1.14.13.1
   2 H(+) + NADH(2-) + 5-methylsalicylate + dioxygen ⇌ CO(2) + H2O + NAD(+) + 4-methylcatechol  (intracellular)
   Genes: MetaCyc_GHR7_4116_MONOMER or MetaCyc_GHR7_4222_MONOMER

581. MNXR24112_i, EC 1.2.4.1
   H(+) + pyruvate + a [pyruvate dehydrogenase E2 protein] N6-lipoyl-L-lysine ⇌ CO(2) + a [pyruvate dehydrogenase E2 protein] N6-S-acetyldihydrolipoyl-L-lysine  (intracellular)
   Genes: MetaCyc_GHR7_3448_MONOMER or MetaCyc_GHR7_1886_MONOMER or MetaCyc_GHR7_2195_MONOMER

582. MNXR62612_i
   Thiamine diphosphate + a [pyruvate dehydrogenase E2 protein] N6-S-acetyldihydrolipoyl-L-lysine ⇌ a [pyruvate dehydrogenase E2 protein] N6-lipoyl-L-lysine + 2-Hydroxyethyl-ThPP  (intracellular)
   Genes: MetaCyc_GHR7_3448_MONOMER or MetaCyc_GHR7_1886_MONOMER or MetaCyc_GHR7_2195_MONOMER

583. 2-Acetolactate pyruvate-lyase (carboxylating) (MNXR56370_i), EC 2.2.1.6
   pyruvate + 2-Hydroxyethyl-ThPP ⇌ H(+) + 2-acetyllactate + Thiamine diphosphate  (intracellular)
   Genes: Bcen2424_0138 or Bcen2424_2264 or Bcen2424_2265 or Bcen2424_3782 or Bcen2424_6310 or Bcen2424_6728
   KEGG R03050, R04672

584. MNXR57101_i, EC 2.7.6.2
   H(+) + AMP + Thiamine diphosphate ⇌ ATP + thiamine(1+)  (intracellular)

585. MNXR5047_i, EC 3.1.3.2
   H2O + thiamine(1+) monophosphate(2-) ⇌ thiamine(1+) + phosphate  (intracellular)
   Genes: MetaCyc_GHR7_3427_MONOMER or MetaCyc_GHR7_1869_MONOMER

586. MNXR22038_i
   H(+) + a reduced hydrogenase 3 + CO(2) ⇌ an oxidized hydrogenase 3 + formate  (intracellular)
   Genes: MetaCyc_GHR7_4059_MONOMER or MetaCyc_GHR7_4060_MONOMER or MetaCyc_GHR7_1062_MONOMER

587. MNXR62576_i
   2 H(+) + a reduced hydrogenase 3 ⇌ an oxidized hydrogenase 3 + H2  (intracellular)

588. MNXR37029_i, EC 3.5.1.9
   H2O + N-formylkynurenine ⇌ 3 H(+) + L-kynurenine zwitterion + formate  (intracellular)
   Genes: MetaCyc_GHR7_2647_MONOMER

589. glycinamide ribonucleotide transformylase (MNXR2552_i), EC 2.1.2.-
   H(+) + N(2)-formyl-N(1)-(5-phospho-D-ribosyl)glycinamide(2-) + ADP + phosphate ⇌ ATP + formate + N(1)-(5-phospho-D-ribosyl)glycinamide(1-)  (intracellular)
   Genes: MetaCyc_GHR7_2386_MONOMER
   KEGG R06974

590. Formyl-L-methionyl peptide amidohydrolase (MNXR7342_i), EC 3.5.1.88
   H2O + formyl-L-methionyl peptide ⇌ H(+) + formate + methionyl peptide  (intracellular)
   Genes: MetaCyc_GHR7_2073_MONOMER or MetaCyc_GHR7_3199_MONOMER
   KEGG R05635

591. MNXR20824_i, EC 3.5.4.n2
   H2O + GTP ⇌ H(+) + diphosphate(3-) + 7,8-dihydro-D-neopterin 2',3'-cyclic phosphate(1-) + formate  (intracellular)
   Genes: MetaCyc_GHR7_3953_MONOMER or MetaCyc_GHR7_5411_MONOMER

592. GTP 7,8-8,9-dihydrolase (MNXR2834_i), EC 3.5.4.16
   H2O + GTP ⇌ H(+) + formate + 7,8-dihydroneopterin 3'-triphosphate(4-)  (intracellular)
   Genes: MetaCyc_GHR7_3953_MONOMER or MetaCyc_GHR7_5411_MONOMER or MetaCyc_GHR7_5823_MONOMER
   KEGG R00424

593. MNXR63351_i
   2 H(+) + H2O + dioxygen + 4-Imidazolone-5-propanoate ⇌ NH4(+) + formate + 4-oxoglutaramate  (intracellular)

594. MNXR22864_i
   H2O + formyl-isoglutamine ⇌ formate + L-isoglutamine  (intracellular)

595. MNXR62280_i, EC 1.4.3.4
   H2O + dioxygen + 5-MeOT ⇌ NH4(+) + hydrogen peroxide + 5-methoxyindoleacetaldehyde  (intracellular)
   Genes: MetaCyc_GHR7_5892_MONOMER or MetaCyc_GHR7_5903_MONOMER

596. RCH2NH2:oxygen oxidoreductase(deaminating)(flavin-containing) (MNXR56686_i), EC 1.4.3.10, 1.4.3.12, 1.4.3.21, 1.4.3.22, 1.4.3.4, 1.4.3.5, 1.4.3.8
   H2O + dioxygen + an alkylamine ⇌ H(+) + NH4(+) + hydrogen peroxide + aldehyde  (intracellular)
   Genes: MetaCyc_GHR7_5760_MONOMER
   KEGG R01853, R06133

597. MNXR63782_i, EC 1.4.3.4
   H2O + dioxygen + monoamine ⇌ hydrogen peroxide + aldehyde + an alkylamine  (intracellular)
   Genes: MetaCyc_GHR7_5892_MONOMER or MetaCyc_GHR7_5903_MONOMER

598. MNXR24226_i
   H(+) + NH4(+) ⇌ NH4(+)  (intracellular)

599. MNXR62071_i, EC 2.7.7.19
   ATP + messenger RNA ⇌ diphosphate(3-) + messenger RNA  (intracellular)
   Genes: MetaCyc_GHR7_781_MONOMER

600. MNXR14612_i, EC 2.7.7.48, 2.7.7.6
   diphosphate(3-) + RNA ⇌ RNA + ribonucleoside triphosphate  (intracellular)
   Genes: MetaCyc_GHR7_355_MONOMER or MetaCyc_GHR7_356_MONOMER or MetaCyc_GHR7_389_MONOMER or MetaCyc_GHR7_1027_MONOMER or MetaCyc_GHR7_2333_MONOMER or MetaCyc_GHR7_2862_MONOMER

601. MNXR61660_i, EC 3.1.27.1, 3.1.27.5
   RNA + H2O ⇌ a 3' phosphooligonucleotide + nucleoside 3'-phosphate  (intracellular)
   Genes: MetaCyc_GHR7_634_MONOMER or MetaCyc_GHR7_1143_MONOMER or MetaCyc_GHR7_2368_MONOMER

602. MNXR17217_i, EC 2.7.7.56, 2.7.7.8
   RNA + ribonucleoside diphosphate ⇌ RNA + phosphate  (intracellular)
   Genes: MetaCyc_GHR7_1024_MONOMER or MetaCyc_GHR7_2320_MONOMER

603. ATP:nucleoside-diphosphate phosphotransferase (MNXR8314_i), EC 2.7.4.6
   H(+) + ATP + ribonucleoside diphosphate ⇌ ribonucleoside triphosphate + ADP  (intracellular)
   Genes: MetaCyc_GHR7_1861_MONOMER
   KEGG R00331

604. Deoxynucleoside triphosphate:DNA deoxynucleotidyltransferase (MNXR59141_i), EC 2.7.7.31, 2.7.7.49, 2.7.7.7
   2'-deoxyribonucleoside triphosphate + DNA ⇌ diphosphate(3-) + DNA  (intracellular)
   Genes: MetaCyc_GHR7_4042_MONOMER or MetaCyc_GHR7_5343_MONOMER or MetaCyc_GHR7_293_MONOMER or MetaCyc_GHR7_6916_MONOMER or MetaCyc_GHR7_866_MONOMER or MetaCyc_GHR7_2534_MONOMER or MetaCyc_GHR7_6917_MONOMER or MetaCyc_GHR7_6956_MONOMER or MetaCyc_GHR7_3945_MONOMER or MetaCyc_GHR7_5928_MONOMER or MetaCyc_GHR7_2_MONOMER or MetaCyc_GHR7_678_MONOMER or MetaCyc_GHR7_1036_MONOMER or MetaCyc_GHR7_1321_MONOMER or MetaCyc_GHR7_1873_MONOMER or MetaCyc_GHR7_1939_MONOMER or MetaCyc_GHR7_2033_MONOMER or MetaCyc_GHR7_2200_MONOMER or MetaCyc_GHR7_2380_MONOMER or MetaCyc_GHR7_2898_MONOMER
   KEGG R00379

605. MNXR36914_i, EC 3.2.2.23
   DNA + 2,6-diamino-5-formamido-4-hydroxypyrimidine ⇌ a DNA containing ring-opened 7-methylguanine + H2O  (intracellular)
   Genes: MetaCyc_GHR7_2869_MONOMER

606. MNXR61738_i, EC 3.2.2.21
   DNA + an alkylated nucleobase ⇌ an alkylated DNA + H2O  (intracellular)
   Genes: MetaCyc_GHR7_2135_MONOMER or MetaCyc_GHR7_2846_MONOMER

607. MNXR61938_i, EC 6.5.1.2
   DNA + NAD(+) + (deoxynucleotides)(m) ⇌ AMP + beta-nicotinamide D-ribonucleotide + (deoxynucleotides)(m)  (intracellular)
   Genes: MetaCyc_GHR7_2074_MONOMER

608. MNXR37948_i, EC 3.1.11.-
   DNA ⇌ a nucleoside monophosphate  (intracellular)
   Genes: MetaCyc_GHR7_866_MONOMER

609. MNXR37944_i, EC 3.1.13.1
   a tRNA precursor with a 5' extension and a long 3' trailer ⇌ a tRNA precursor with a 5' extension + a nucleoside monophosphate  (intracellular)
   Genes: MetaCyc_GHR7_634_MONOMER or MetaCyc_GHR7_1590_MONOMER

610. MNXR37999_i, EC 2.7.7.56
   ribonucleoside diphosphate + a tRNA precursor with a 5' extension ⇌ a tRNA precursor with a 5' extension and a short 3' extension + phosphate  (intracellular)
   Genes: MetaCyc_GHR7_1024_MONOMER

611. MNXR37998_i, EC 3.1.13.1
   a tRNA precursor with a 5' extension and a long 3' trailer ⇌ a tRNA precursor with a 5' extension and a short 3' extension + a nucleoside monophosphate  (intracellular)
   Genes: MetaCyc_GHR7_634_MONOMER or MetaCyc_GHR7_1143_MONOMER or MetaCyc_GHR7_2368_MONOMER or MetaCyc_GHR7_1590_MONOMER

612. MNXR19665_i, EC 3.1.26.5
   a tRNA precursor with a 5' extension and a short 3' extension ⇌ a single-stranded RNA + a tRNA precursor with a short 3' extension  (intracellular)
   Genes: MetaCyc_GHR7_1143_MONOMER or MetaCyc_GHR7_2368_MONOMER or MetaCyc_GHR7_3238_MONOMER

613. MNXR19661_i, EC 3.1.26.12
   RNase E degradation substrate mRNA ⇌ a single-stranded RNA  (intracellular)
   Genes: MetaCyc_GHR7_1143_MONOMER or MetaCyc_GHR7_2368_MONOMER

614. MNXR24321_i, EC 3.1.26.12
   RNase E mRNA processing substrate ⇌ RNase E processing product mRNA + a single-stranded RNA  (intracellular)
   Genes: MetaCyc_GHR7_1143_MONOMER or MetaCyc_GHR7_2368_MONOMER

615. MNXR24322_i, EC 3.1.26.12
   5S rRNA + 2 a single-stranded RNA ⇌ 9S rRNA  (intracellular)
   Genes: MetaCyc_GHR7_1143_MONOMER or MetaCyc_GHR7_2368_MONOMER

616. MNXR24308_i, EC 3.1.26.5
   a tRNA precursor with a 5' extension ⇌ a single-stranded RNA + an uncharged tRNA  (intracellular)
   Genes: MetaCyc_GHR7_1143_MONOMER or MetaCyc_GHR7_2368_MONOMER

617. MNXR24323_i, EC 3.1.26.12
   RNase G degradation substrate mRNA ⇌ 2 a single-stranded RNA  (intracellular)
   Genes: MetaCyc_GHR7_1143_MONOMER or MetaCyc_GHR7_2368_MONOMER

618. MNXR19663_i, EC 3.1.26.3
   RNase III mRNA processing substrate ⇌ RNase III processing product mRNA + 2 a single-stranded RNA  (intracellular)
   Genes: MetaCyc_GHR7_1143_MONOMER or MetaCyc_GHR7_2368_MONOMER or MetaCyc_GHR7_1167_MONOMER

619. MNXR38000_i, EC 2.7.7.56
   ribonucleoside diphosphate + an uncharged tRNA ⇌ a tRNA precursor with a short 3' extension + phosphate  (intracellular)
   Genes: MetaCyc_GHR7_1024_MONOMER

620. MNXR38002_i, EC 3.1.13.5
   a tRNA precursor with a short 3' extension ⇌ an uncharged tRNA + a nucleoside monophosphate  (intracellular)

621. MNXR38004_i, EC 3.1.13.1
   a nucleoside monophosphate ⇌ mutated tRNA  (intracellular)
   Genes: MetaCyc_GHR7_634_MONOMER or MetaCyc_GHR7_1590_MONOMER

622. MNXR36848_i, EC 3.1.13.1
   a nucleoside monophosphate ⇌ RNase II degradation substrate mRNA  (intracellular)
   Genes: MetaCyc_GHR7_634_MONOMER or MetaCyc_GHR7_1143_MONOMER or MetaCyc_GHR7_2368_MONOMER or MetaCyc_GHR7_1590_MONOMER

623. MNXR61637_i, EC 3.1.11.6
   H2O + single-stranded DNA ⇌ a single-stranded oligodeoxyribonucleotide + a nucleoside monophosphate  (intracellular)
   Genes: MetaCyc_GHR7_3950_MONOMER or MetaCyc_GHR7_2614_MONOMER

624. MNXR61639_i, EC 3.1.13.3
   H2O + oligonucleotide ⇌ a nucleoside monophosphate  (intracellular)
   Genes: MetaCyc_GHR7_1109_MONOMER

625. MNXR61655_i, EC 3.1.26.4
   H2O + a RNA-DNA hybrid ⇌ DNA + a nucleoside monophosphate  (intracellular)
   Genes: MetaCyc_GHR7_1322_MONOMER or MetaCyc_GHR7_2055_MONOMER

626. MNXR38001_i, EC 3.1.13.5
   a tRNA precursor with a 5' extension and a short 3' extension ⇌ a tRNA precursor with a 5' extension + a nucleoside monophosphate  (intracellular)

627. MNXR24313_i, EC 3.1.26.12
   a polycistronic tRNA precursor ⇌ a tRNA precursor with a 5' extension and a short 3' extension + a polycistronic tRNA precursor  (intracellular)
   Genes: MetaCyc_GHR7_1143_MONOMER or MetaCyc_GHR7_2368_MONOMER

628. MNXR24306_i, EC 3.1.26.12
   a polycistronic tRNA precursor ⇌ a polycistronic tRNA precursor + a tRNA precursor with a 5' extension and a long 3' trailer  (intracellular)
   Genes: MetaCyc_GHR7_1143_MONOMER or MetaCyc_GHR7_2368_MONOMER

629. MNXR21418_i, EC 2.7.7.80
   a carboxy-adenylated small subunit of molybdopterin synthase + diphosphate(3-) ⇌ a small subunit of molybdopterin synthase + ATP  (intracellular)

630. MNXR63502_i, EC 2.7.7.75
   H(+) + ATP + molybdopterin(3-) ⇌ diphosphate(3-) + adenylyl-molybdopterin  (intracellular)
   Genes: MetaCyc_GHR7_1110_MONOMER

631. adenylyl-molybdopterin:molybdate molybdate transferase (AMP-forming) (MNXR61222_i), EC 2.10.1.1
   H(+) + molybdic acid + adenylyl-molybdopterin ⇌ 3 H(+) + AMP + H2O + MoO2-molybdopterin cofactor  (intracellular)
   Genes: MetaCyc_GHR7_1899_MONOMER
   KEGG R09735

632. MNXR63932_i, EC 2.7.7.41
   H(+) + a 1,2-diacylglycerol-3-phosphate + CTP(3-) ⇌ diphosphate(3-) + a CDP-2,3,4-saturated-diacylglycerol  (intracellular)
   Genes: MetaCyc_GHR7_1411_MONOMER

633. MNXR22341_i, EC 6.2.1.3
   diphosphate(3-) + AMP + 3-[(3aS,4S,7aS)-7a-methyl-1,5-dioxo-octahydro-1H-inden-4-yl]propanoyl-CoA ⇌ CoA + ATP + 9,17-dioxo-1,2,3,4,10,19-hexanorandrostan-5-oate  (intracellular)

634. diphosphate phosphohydrolase (MNXR4373_i), EC 3.6.1.1
   H(+) + 2 phosphate ⇌ diphosphate(3-) + H2O  (intracellular)
   Genes: MetaCyc_GHR7_2486_MONOMER
   KEGG R00004

635. MNXR23630_i, EC 2.7.7.66
   diphosphate(3-) + a malonate decarboxylase holo-[acyl-carrier-protein] ⇌ a malonate decarboxylase apo-[acyl-carrier protein] + 2'-(5''-triphosphoribosyl)-3'-dephospho-CoA  (intracellular)
   Genes: MetaCyc_GHR7_1310_MONOMER

636. ATP:3'-dephospho-CoA 5-triphosphoribosyltransferase (MNXR55961_i), EC 2.7.8.25
   adenine + 2'-(5''-triphosphoribosyl)-3'-dephospho-CoA ⇌ ATP + 3'-dephospho-CoA(2-)  (intracellular)
   Genes: MetaCyc_GHR7_1311_MONOMER
   KEGG R09675

637. MNXR61616_i, EC 2.7.7.61
   2 H(+) + a citrate lyase apo-[acyl-carrier protein] + 2'-(5''-triphosphoribosyl)-3'-dephospho-CoA ⇌ diphosphate(3-) + a citrate lyase holo-[acyl-carrier protein]  (intracellular)

638. MNXR20434_i, EC 2.7.7.42
   ATP + a glutamine synthase ⇌ diphosphate(3-) + adenylyl-glutamine synthase  (intracellular)
   Genes: MetaCyc_GHR7_765_MONOMER

639. MNXR61858_i, EC 6.2.1.3
   diphosphate(3-) + AMP + a 2,3,4-saturated fatty acyl CoA ⇌ CoA + ATP + a 2,3,4-saturated fatty acid  (intracellular)
   Genes: MetaCyc_GHR7_567_MONOMER

640. MNXR64144_i, EC 1.2.1.-
   H2O + fatty aldehyde + NAD(+) ⇌ 2 H(+) + NADH(2-) + a 2,3,4-saturated fatty acid  (intracellular)

641. MNXR61443_i, EC 1.1.1.178
   H(+) + NADH(2-) + 2-methylacetoacetyl-CoA(4-) ⇌ 2-methyl-3-hydroxybutyryl-CoA + NAD(+)  (intracellular)
   Genes: MetaCyc_GHR7_6316_MONOMER

642. MNXR64201_i, EC 4.2.1.17
   H2O + 2-methylbut-2-enoyl-CoA ⇌ 2-methyl-3-hydroxybutyryl-CoA  (intracellular)
   Genes: MetaCyc_GHR7_3325_MONOMER or MetaCyc_GHR7_3328_MONOMER or MetaCyc_GHR7_4151_MONOMER or MetaCyc_GHR7_4602_MONOMER or MetaCyc_GHR7_5032_MONOMER or MetaCyc_GHR7_5589_MONOMER or MetaCyc_GHR7_3627_MONOMER or MetaCyc_GHR7_5033_MONOMER or MetaCyc_GHR7_5313_MONOMER or MetaCyc_GHR7_5587_MONOMER or MetaCyc_GHR7_5716_MONOMER or MetaCyc_GHR7_181_MONOMER or MetaCyc_GHR7_182_MONOMER or MetaCyc_GHR7_557_MONOMER or MetaCyc_GHR7_560_MONOMER or MetaCyc_GHR7_1605_MONOMER or MetaCyc_GHR7_2293_MONOMER or MetaCyc_GHR7_2789_MONOMER or MetaCyc_GHR7_2982_MONOMER

643. MNXR22908_i, EC 1.1.1.1
   H(+) + NADH(2-) + 2-methylbutanal ⇌ 2-methylbutan-1-ol + NAD(+)  (intracellular)
   Genes: MetaCyc_GHR7_6522_MONOMER or MetaCyc_GHR7_6602_MONOMER or MetaCyc_GHR7_6789_MONOMER or MetaCyc_GHR7_3496_MONOMER or MetaCyc_GHR7_3611_MONOMER or MetaCyc_GHR7_3718_MONOMER or MetaCyc_GHR7_3878_MONOMER or MetaCyc_GHR7_4314_MONOMER or MetaCyc_GHR7_4478_MONOMER or MetaCyc_GHR7_4512_MONOMER or MetaCyc_GHR7_4597_MONOMER or MetaCyc_GHR7_4719_MONOMER or MetaCyc_GHR7_4741_MONOMER or MetaCyc_GHR7_4891_MONOMER or MetaCyc_GHR7_5165_MONOMER or MetaCyc_GHR7_5481_MONOMER or MetaCyc_GHR7_5806_MONOMER or MetaCyc_GHR7_5877_MONOMER or MetaCyc_GHR7_5915_MONOMER or MetaCyc_GHR7_506_MONOMER or MetaCyc_GHR7_664_MONOMER or MetaCyc_GHR7_1275_MONOMER or MetaCyc_GHR7_1376_MONOMER or MetaCyc_GHR7_1381_MONOMER or MetaCyc_GHR7_1822_MONOMER or MetaCyc_GHR7_2319_MONOMER or MetaCyc_GHR7_2357_MONOMER or MetaCyc_GHR7_2674_MONOMER or MetaCyc_GHR7_3175_MONOMER or MetaCyc_GHR7_3224_MONOMER or MetaCyc_GHR7_4080_MONOMER

644. MNXR22890_i, EC 1.1.1.1
   H(+) + NADH(2-) + isobutyraldehyde ⇌ isobutanol + NAD(+)  (intracellular)
   Genes: MetaCyc_GHR7_6522_MONOMER or MetaCyc_GHR7_6602_MONOMER or MetaCyc_GHR7_6789_MONOMER or MetaCyc_GHR7_3496_MONOMER or MetaCyc_GHR7_3611_MONOMER or MetaCyc_GHR7_3718_MONOMER or MetaCyc_GHR7_3878_MONOMER or MetaCyc_GHR7_4314_MONOMER or MetaCyc_GHR7_4478_MONOMER or MetaCyc_GHR7_4512_MONOMER or MetaCyc_GHR7_4597_MONOMER or MetaCyc_GHR7_4719_MONOMER or MetaCyc_GHR7_4741_MONOMER or MetaCyc_GHR7_4891_MONOMER or MetaCyc_GHR7_5165_MONOMER or MetaCyc_GHR7_5481_MONOMER or MetaCyc_GHR7_5806_MONOMER or MetaCyc_GHR7_5877_MONOMER or MetaCyc_GHR7_5915_MONOMER or MetaCyc_GHR7_506_MONOMER or MetaCyc_GHR7_664_MONOMER or MetaCyc_GHR7_1275_MONOMER or MetaCyc_GHR7_1376_MONOMER or MetaCyc_GHR7_1381_MONOMER or MetaCyc_GHR7_1822_MONOMER or MetaCyc_GHR7_2319_MONOMER or MetaCyc_GHR7_2357_MONOMER or MetaCyc_GHR7_2674_MONOMER or MetaCyc_GHR7_3175_MONOMER or MetaCyc_GHR7_3224_MONOMER or MetaCyc_GHR7_4080_MONOMER

645. MNXR22689_i, EC 1.1.1.1
   H(+) + NADH(2-) + 3-indoleglycolaldehyde ⇌ NAD(+) + indole-3-glycol  (intracellular)
   Genes: MetaCyc_GHR7_6522_MONOMER or MetaCyc_GHR7_6602_MONOMER or MetaCyc_GHR7_6789_MONOMER or MetaCyc_GHR7_3496_MONOMER or MetaCyc_GHR7_3611_MONOMER or MetaCyc_GHR7_3718_MONOMER or MetaCyc_GHR7_3878_MONOMER or MetaCyc_GHR7_4314_MONOMER or MetaCyc_GHR7_4478_MONOMER or MetaCyc_GHR7_4512_MONOMER or MetaCyc_GHR7_4597_MONOMER or MetaCyc_GHR7_4719_MONOMER or MetaCyc_GHR7_4741_MONOMER or MetaCyc_GHR7_4891_MONOMER or MetaCyc_GHR7_5165_MONOMER or MetaCyc_GHR7_5481_MONOMER or MetaCyc_GHR7_5806_MONOMER or MetaCyc_GHR7_5877_MONOMER or MetaCyc_GHR7_5915_MONOMER or MetaCyc_GHR7_506_MONOMER or MetaCyc_GHR7_664_MONOMER or MetaCyc_GHR7_1275_MONOMER or MetaCyc_GHR7_1376_MONOMER or MetaCyc_GHR7_1381_MONOMER or MetaCyc_GHR7_1822_MONOMER or MetaCyc_GHR7_2319_MONOMER or MetaCyc_GHR7_2357_MONOMER or MetaCyc_GHR7_2674_MONOMER or MetaCyc_GHR7_3175_MONOMER or MetaCyc_GHR7_3224_MONOMER or MetaCyc_GHR7_4080_MONOMER

646. MNXR21032_i, EC 1.1.1.1
   H(+) + NADH(2-) + (5-hydroxyindol-3-yl)acetaldehyde ⇌ NAD(+) + 5-hydroxytryptophol  (intracellular)
   Genes: MetaCyc_GHR7_6522_MONOMER or MetaCyc_GHR7_6602_MONOMER or MetaCyc_GHR7_6789_MONOMER or MetaCyc_GHR7_3496_MONOMER or MetaCyc_GHR7_3611_MONOMER or MetaCyc_GHR7_3718_MONOMER or MetaCyc_GHR7_3878_MONOMER or MetaCyc_GHR7_4314_MONOMER or MetaCyc_GHR7_4478_MONOMER or MetaCyc_GHR7_4512_MONOMER or MetaCyc_GHR7_4597_MONOMER or MetaCyc_GHR7_4719_MONOMER or MetaCyc_GHR7_4741_MONOMER or MetaCyc_GHR7_4891_MONOMER or MetaCyc_GHR7_5165_MONOMER or MetaCyc_GHR7_5481_MONOMER or MetaCyc_GHR7_5806_MONOMER or MetaCyc_GHR7_5877_MONOMER or MetaCyc_GHR7_5915_MONOMER or MetaCyc_GHR7_506_MONOMER or MetaCyc_GHR7_664_MONOMER or MetaCyc_GHR7_1275_MONOMER or MetaCyc_GHR7_1376_MONOMER or MetaCyc_GHR7_1381_MONOMER or MetaCyc_GHR7_1822_MONOMER or MetaCyc_GHR7_2319_MONOMER or MetaCyc_GHR7_2357_MONOMER or MetaCyc_GHR7_2674_MONOMER or MetaCyc_GHR7_3175_MONOMER or MetaCyc_GHR7_3224_MONOMER or MetaCyc_GHR7_4080_MONOMER

647. 3-Methylbutanol:NAD(P) oxidoreductase (MNXR16261_i), EC 1.1.1.1, 1.1.1.265
   H(+) + NADH(2-) + 3-methylbutanal ⇌ isoamylol + NAD(+)  (intracellular)
   Genes: MetaCyc_GHR7_6522_MONOMER or MetaCyc_GHR7_6602_MONOMER or MetaCyc_GHR7_6789_MONOMER or MetaCyc_GHR7_3496_MONOMER or MetaCyc_GHR7_3611_MONOMER or MetaCyc_GHR7_3718_MONOMER or MetaCyc_GHR7_3878_MONOMER or MetaCyc_GHR7_4314_MONOMER or MetaCyc_GHR7_4478_MONOMER or MetaCyc_GHR7_4512_MONOMER or MetaCyc_GHR7_4597_MONOMER or MetaCyc_GHR7_4719_MONOMER or MetaCyc_GHR7_4741_MONOMER or MetaCyc_GHR7_4891_MONOMER or MetaCyc_GHR7_5165_MONOMER or MetaCyc_GHR7_5481_MONOMER or MetaCyc_GHR7_5806_MONOMER or MetaCyc_GHR7_5877_MONOMER or MetaCyc_GHR7_5915_MONOMER or MetaCyc_GHR7_506_MONOMER or MetaCyc_GHR7_664_MONOMER or MetaCyc_GHR7_1275_MONOMER or MetaCyc_GHR7_1376_MONOMER or MetaCyc_GHR7_1381_MONOMER or MetaCyc_GHR7_1822_MONOMER or MetaCyc_GHR7_2319_MONOMER or MetaCyc_GHR7_2357_MONOMER or MetaCyc_GHR7_2674_MONOMER or MetaCyc_GHR7_3175_MONOMER or MetaCyc_GHR7_3224_MONOMER or MetaCyc_GHR7_4080_MONOMER
   KEGG R05685